Glyoxylate and dicarboxylate metabolism in Escherichia coli O157 H7 str FRIK2000
Subsystem of AGORA2 Escherichia coli O157 H7 str FRIK2000, a genome-scale metabolic model of Escherichia coli O157 H7 str FRIK2000, version 2.01. It holds 13 reactions and 19 genes.

- Formate + NAD+ -> CO2 + NADH in the cytosol. Formate Dehydrogenase (EC 1.2.1.2), encoded by MBRIFRIK2000_RS0108160 or MBRIFRIK2000_RS0108170 or MBRIFRIK2000_RS0108165 or MBRIFRIK2000_RS0108030 or MBRIFRIK2000_RS0102805 or MBRIFRIK2000_RS0102795 or MBRIFRIK2000_RS0102800 or MBRIFRIK2000_RS0102815.
- glycolaldehyde + H2O + NAD+ <-> glycolate + 2 H+ + NADH in the cytosol. Glycolaldehyde dehydrogenase (EC 1.2.1.21), encoded by MBRIFRIK2000_RS0107120.
- CoA + H+ + L-malate <-> Acetyl-CoA + glyoxylate + H2O in the cytosol. Glyoxylate synthase, reversible (EC 2.3.3.9), encoded by 637388.3.528_44.peg.
- 2 glyoxylate + H+ -> 2-Hydroxy-3-oxopropanoate + CO2 in the cytosol. glyoxalate carboligase (EC 4.1.1.47), encoded by MBRIFRIK2000_RS0105220.
- 3-hydroxypyruvate <-> 2-Hydroxy-3-oxopropanoate in the cytosol. hydroxypyruvate isomerase (EC 5.3.1.22), encoded by MBRIFRIK2000_RS0105225.
- 2-Hydroxy-3-oxopropanoate + H+ + NADH -> D-glycerate + NAD+ in the cytosol. tartronate semialdehyde reductase irreversible, encoded by MBRIFRIK2000_RS0105230 or MBRIFRIK2000_RS0126510.
- 2-Hydroxy-3-oxopropanoate + H+ + NADPH <-> D-glycerate + NADP+ in the cytosol. tartronate semialdehyde reductase, NADP (EC 1.1.1.60), encoded by MBRIFRIK2000_RS0126510 or MBRIFRIK2000_RS0105230.
- H+ + (S)-lactaldehyde + NADH <-> (S)-propane-1,2-diol + NAD+ in the cytosol. lacaldehyde reductase (S-propane-1,2-diol forming) (EC 1.1.1.77), encoded by MBRIFRIK2000_RS0116115.
- 2-phosphonatoglycolate(3-) + H2O -> glycolate + phosphate in the cytosol. Phosphoglycolate Phosphatase (EC 3.1.3.18), encoded by MBRIFRIK2000_RS0108720.
- H+ + L-tartrate -> CO2 + D-glycerate in the cytosol. (R,R)-tartrate carboxy-lyase (D-glycerate-forming), irreversible, encoded by MBRIFRIK2000_RS0124385 and MBRIFRIK2000_RS0124385.
- L-tartrate -> H2O + Oxaloacetate in the cytosol. L(+)-tartrate dehydratase (EC 4.2.1.32), encoded by MBRIFRIK2000_RS0126220 or MBRIFRIK2000_RS0126215.
- NAD+ + L-tartrate <-> H+ + NADH + Oxaloglycolate in the cytosol. tartrate dehydrogenase (EC 1.1.1.93), encoded by MBRIFRIK2000_RS0124385 and MBRIFRIK2000_RS0124385.
- NAD+ + meso-Tartrate <-> H+ + NADH + Oxaloglycolate in the cytosol. meso-Tartaric acid:NAD+ oxidoreductase (EC 1.1.1.93), encoded by MBRIFRIK2000_RS0124385 and MBRIFRIK2000_RS0124385.

Genes: MBRIFRIK2000_RS0108160, MBRIFRIK2000_RS0108170, MBRIFRIK2000_RS0108165, MBRIFRIK2000_RS0108030, MBRIFRIK2000_RS0102805, MBRIFRIK2000_RS0102795, MBRIFRIK2000_RS0102800, MBRIFRIK2000_RS0102815, MBRIFRIK2000_RS0107120, MBRIFRIK2000_RS0105220, 637388.3.528_44.peg, MBRIFRIK2000_RS0105225, MBRIFRIK2000_RS0116115, MBRIFRIK2000_RS0108720, MBRIFRIK2000_RS0124385, MBRIFRIK2000_RS0126220, MBRIFRIK2000_RS0126215, MBRIFRIK2000_RS0105230, MBRIFRIK2000_RS0126510